Steroid hormone biosynthesis in an organism or community that the file does not name
Subsystem of ATLASmodel_new (apachecolab/GEM-Generation-Pipeline), a genome-scale metabolic model of an organism or community that the file does not name. It holds 109 reactions.
The model file names no subsystems; reactions are grouped by the subsystem or pathway that their identifiers have in BiGG, VMH, KEGG or MetaCyc, so a group may be only a fragment of its pathway.

reaction | equation | compartment | EC | gene rule | PMID
R1168 | NADPH + H+ + 11-Dehydrocorticosterone <=> NADP+|NADP|Nicotinamideadenine dinucleotide phosphate|beta-Nicotinamideadenine dinucleotide phosphate|TPN|Triphosphopyridinenucleotide| + Corticosterone | several | - | - | -
R390 | NADH|DPNH|Reducednicotinamide adenine dinucleotide| + H+ + 11-Dehydrocorticosterone <=> NAD+|NAD|Nicotinamideadenine dinucleotide|DPN|Diphosphopyridinenucleotide|Nadide| + Corticosterone | several | - | - | -
R20520 | Oxygen + 2 H+ + 11-Deoxycorticosterone <=> H2O + Corticosterone | several | - | - | -
R86 | NADH|DPNH|Reducednicotinamide adenine dinucleotide| + H+ + 11beta-Hydroxyandrost-4-ene-3,17-dione <=> NAD+|NAD|Nicotinamideadenine dinucleotide|DPN|Diphosphopyridinenucleotide|Nadide| + 11alpha,17beta-Dihydroxyandrost-4-en-3-one | several | - | - | -
R855 | NADPH + H+ + 11beta-Hydroxyandrost-4-ene-3,17-dione <=> NADP+|NADP|Nicotinamideadenine dinucleotide phosphate|beta-Nicotinamideadenine dinucleotide phosphate|TPN|Triphosphopyridinenucleotide| + 11alpha,17beta-Dihydroxyandrost-4-en-3-one | several | - | - | -
R797 | NADPH + H+ + 5alpha-Dihydrodeoxycorticosterone <=> NADP+|NADP|Nicotinamideadenine dinucleotide phosphate|beta-Nicotinamideadenine dinucleotide phosphate|TPN|Triphosphopyridinenucleotide| + Allotetrahydrodeoxycorticosterone | several | - | - | -
R921 | NADPH + H+ + 5alpha-Pregnane-3,20-dione <=> NADP+|NADP|Nicotinamideadenine dinucleotide phosphate|beta-Nicotinamideadenine dinucleotide phosphate|TPN|Triphosphopyridinenucleotide| + 5alpha-Pregnan-20alpha-ol-3-one | several | - | - | -
R1311 | NADPH + H+ + 5alpha-Pregnan-20alpha-ol-3-one <=> NADP+|NADP|Nicotinamideadenine dinucleotide phosphate|beta-Nicotinamideadenine dinucleotide phosphate|TPN|Triphosphopyridinenucleotide| + Pregnanediol | several | - | - | -
R536 | NADH|DPNH|Reducednicotinamide adenine dinucleotide| + H+ + Pregnanolone <=> NAD+|NAD|Nicotinamideadenine dinucleotide|DPN|Diphosphopyridinenucleotide|Nadide| + Pregnanediol | several | - | - | -
R313 | NADH|DPNH|Reducednicotinamide adenine dinucleotide| + H+ + 5alpha-Androstane-3,17-dione <=> NAD+|NAD|Nicotinamideadenine dinucleotide|DPN|Diphosphopyridinenucleotide|Nadide| + Androsterone | several | - | - | -
R314 | NADH|DPNH|Reducednicotinamide adenine dinucleotide| + H+ + Androstenedione <=> NAD+|NAD|Nicotinamideadenine dinucleotide|DPN|Diphosphopyridinenucleotide|Nadide| + Testosterone | several | - | - | -
R324 | NADH|DPNH|Reducednicotinamide adenine dinucleotide| + H+ + Cortisone <=> NAD+|NAD|Nicotinamideadenine dinucleotide|DPN|Diphosphopyridinenucleotide|Nadide| + Cortisol | several | - | - | -
R332 | NADH|DPNH|Reducednicotinamide adenine dinucleotide| + H+ + Estrone <=> NAD+|NAD|Nicotinamideadenine dinucleotide|DPN|Diphosphopyridinenucleotide|Nadide| + Estradiol-17beta | several | - | - | -
R467 | NADH|DPNH|Reducednicotinamide adenine dinucleotide| + H+ + Progesterone <=> NAD+|NAD|Nicotinamideadenine dinucleotide|DPN|Diphosphopyridinenucleotide|Nadide| + 20alpha-Hydroxy-4-pregnen-3-one | several | - | - | -
R468 | NADH|DPNH|Reducednicotinamide adenine dinucleotide| + H+ + Dehydroepiandrosterone <=> NAD+|NAD|Nicotinamideadenine dinucleotide|DPN|Diphosphopyridinenucleotide|Nadide| + Androstenediol | several | - | - | -
R508 | NADH|DPNH|Reducednicotinamide adenine dinucleotide| + H+ + 16alpha-Hydroxyestrone <=> NAD+|NAD|Nicotinamideadenine dinucleotide|DPN|Diphosphopyridinenucleotide|Nadide| + Estriol | several | - | - | -
R515 | NADH|DPNH|Reducednicotinamide adenine dinucleotide| + H+ + 4,5alpha-Dihydrocortisone <=> NAD+|NAD|Nicotinamideadenine dinucleotide|DPN|Diphosphopyridinenucleotide|Nadide| + Tetrahydrocortisone | several | - | - | -
R518 | NADH|DPNH|Reducednicotinamide adenine dinucleotide| + H+ + 11beta,17alpha,21-Trihydroxy-5beta-pregnane-3,20-dione <=> NAD+|NAD|Nicotinamideadenine dinucleotide|DPN|Diphosphopyridinenucleotide|Nadide| + Urocortisol | several | - | - | -
R519 | NADH|DPNH|Reducednicotinamide adenine dinucleotide| + H+ + 11beta,21-Dihydroxy-3,20-oxo-5beta-pregnan-18-al <=> NAD+|NAD|Nicotinamideadenine dinucleotide|DPN|Diphosphopyridinenucleotide|Nadide| + 3alpha,11beta,21-Trihydroxy-20-oxo-5beta-pregnan-18-al | several | - | - | -
R528 | NADH|DPNH|Reducednicotinamide adenine dinucleotide| + H+ + 11beta,21-Dihydroxy-5beta-pregnane-3,20-dione <=> NAD+|NAD|Nicotinamideadenine dinucleotide|DPN|Diphosphopyridinenucleotide|Nadide| + Tetrahydrocorticosterone | several | - | - | -
R530 | NADH|DPNH|Reducednicotinamide adenine dinucleotide| + H+ + 21-Hydroxy-5beta-pregnane-3,11,20-trione <=> NAD+|NAD|Nicotinamideadenine dinucleotide|DPN|Diphosphopyridinenucleotide|Nadide| + 3alpha,21-Dihydroxy-5beta-pregnane-11,20-dione | several | - | - | -
R531 | NADH|DPNH|Reducednicotinamide adenine dinucleotide| + H+ + 5alpha-Pregnane-3,20-dione <=> NAD+|NAD|Nicotinamideadenine dinucleotide|DPN|Diphosphopyridinenucleotide|Nadide| + Pregnanolone | several | - | - | -
R532 | NADH|DPNH|Reducednicotinamide adenine dinucleotide| + H+ + Tetrahydrocortisone <=> NAD+|NAD|Nicotinamideadenine dinucleotide|DPN|Diphosphopyridinenucleotide|Nadide| + Cortolone | several | - | - | -
R534 | NADH|DPNH|Reducednicotinamide adenine dinucleotide| + H+ + Urocortisol <=> NAD+|NAD|Nicotinamideadenine dinucleotide|DPN|Diphosphopyridinenucleotide|Nadide| + Cortol | several | - | - | -
R535 | NADH|DPNH|Reducednicotinamide adenine dinucleotide| + H+ + 3alpha,21-Dihydroxy-5beta-pregnane-11,20-dione <=> NAD+|NAD|Nicotinamideadenine dinucleotide|DPN|Diphosphopyridinenucleotide|Nadide| + 3alpha,20alpha,21-Trihydroxy-5beta-pregnan-11-one | several | - | - | -
R1443 | NADH|DPNH|Reducednicotinamide adenine dinucleotide| + H+ + Androstenedione <=> NAD+|NAD|Nicotinamideadenine dinucleotide|DPN|Diphosphopyridinenucleotide|Nadide| + Dehydroepiandrosterone | several | - | - | -
R1242 | NADPH + H+ + Dehydroepiandrosterone <=> NADP+|NADP|Nicotinamideadenine dinucleotide phosphate|beta-Nicotinamideadenine dinucleotide phosphate|TPN|Triphosphopyridinenucleotide| + Androstenediol | several | - | - | -
R1449 | NADH|DPNH|Reducednicotinamide adenine dinucleotide| + H+ + Testosterone <=> NAD+|NAD|Nicotinamideadenine dinucleotide|DPN|Diphosphopyridinenucleotide|Nadide| + Androstenediol | several | - | - | -
R1444 | NADH|DPNH|Reducednicotinamide adenine dinucleotide| + H+ + Progesterone <=> NAD+|NAD|Nicotinamideadenine dinucleotide|DPN|Diphosphopyridinenucleotide|Nadide| + Pregnenolone | several | - | - | -
R14416 | NADPH + Oxygen + H+ + Pregnenolone <=> H2O + NADP+|NADP|Nicotinamideadenine dinucleotide phosphate|beta-Nicotinamideadenine dinucleotide phosphate|TPN|Triphosphopyridinenucleotide| + 7alpha-Hydroxypregnenolone | several | - | - | -
R1027 | NADPH + H+ + Estrone <=> NADP+|NADP|Nicotinamideadenine dinucleotide phosphate|beta-Nicotinamideadenine dinucleotide phosphate|TPN|Triphosphopyridinenucleotide| + Estradiol-17beta | several | - | - | -
R1083 | NADPH + H+ + 5alpha-Androstane-3,17-dione <=> NADP+|NADP|Nicotinamideadenine dinucleotide phosphate|beta-Nicotinamideadenine dinucleotide phosphate|TPN|Triphosphopyridinenucleotide| + Androsterone | several | - | - | -
R42964 | UDP-glucuronate + Androsterone <=> UDP + Androsterone glucuronide | several | - | - | -
R1084 | NADPH + H+ + Androstenedione <=> NADP+|NADP|Nicotinamideadenine dinucleotide phosphate|beta-Nicotinamideadenine dinucleotide phosphate|TPN|Triphosphopyridinenucleotide| + Testosterone | several | - | - | -
R6684 | NADPH + H+ + Testosterone <=> NADP+|NADP|Nicotinamideadenine dinucleotide phosphate|beta-Nicotinamideadenine dinucleotide phosphate|TPN|Triphosphopyridinenucleotide| + Dihydrotestosterone | several | - | - | -
R137502 | NADPH + H+ + Dihydrotestosterone <=> NADP+|NADP|Nicotinamideadenine dinucleotide phosphate|beta-Nicotinamideadenine dinucleotide phosphate|TPN|Triphosphopyridinenucleotide| + Androstan-3alpha,17beta-diol | several | - | - | -
R1107 | NADPH + H+ + Cortisone <=> NADP+|NADP|Nicotinamideadenine dinucleotide phosphate|beta-Nicotinamideadenine dinucleotide phosphate|TPN|Triphosphopyridinenucleotide| + Cortisol | several | - | - | -
R1237 | NADPH + H+ + Progesterone <=> NADP+|NADP|Nicotinamideadenine dinucleotide phosphate|beta-Nicotinamideadenine dinucleotide phosphate|TPN|Triphosphopyridinenucleotide| + 20alpha-Hydroxy-4-pregnen-3-one | several | - | - | -
R1249 | NADPH + H+ + 17alpha-Hydroxyprogesterone <=> NADP+|NADP|Nicotinamideadenine dinucleotide phosphate|beta-Nicotinamideadenine dinucleotide phosphate|TPN|Triphosphopyridinenucleotide| + 17alpha,20alpha-Dihydroxypregn-4-en-3-one | several | - | - | -
R1269 | NADPH + H+ + 16alpha-Hydroxyestrone <=> NADP+|NADP|Nicotinamideadenine dinucleotide phosphate|beta-Nicotinamideadenine dinucleotide phosphate|TPN|Triphosphopyridinenucleotide| + Estriol | several | - | - | -
R14444 | NADPH + Oxygen + H+ + Estradiol-17beta <=> H2O + NADP+|NADP|Nicotinamideadenine dinucleotide phosphate|beta-Nicotinamideadenine dinucleotide phosphate|TPN|Triphosphopyridinenucleotide| + Estriol | several | - | - | -
R42981 | UDP-glucuronate + Estriol <=> UDP + 16-Glucuronide-estriol | several | - | - | -
R1279 | NADPH + H+ + Adrenosterone <=> NADP+|NADP|Nicotinamideadenine dinucleotide phosphate|beta-Nicotinamideadenine dinucleotide phosphate|TPN|Triphosphopyridinenucleotide| + 11beta-Hydroxyandrost-4-ene-3,17-dione | several | - | - | -
R20365 | Oxygen + 2 H+ + Androstenedione <=> H2O + 11beta-Hydroxyandrost-4-ene-3,17-dione | several | - | - | -
R1296 | NADPH + H+ + 4,5alpha-Dihydrocortisone <=> NADP+|NADP|Nicotinamideadenine dinucleotide phosphate|beta-Nicotinamideadenine dinucleotide phosphate|TPN|Triphosphopyridinenucleotide| + Tetrahydrocortisone | several | - | - | -
R1299 | NADPH + H+ + 11beta,17alpha,21-Trihydroxy-5beta-pregnane-3,20-dione <=> NADP+|NADP|Nicotinamideadenine dinucleotide phosphate|beta-Nicotinamideadenine dinucleotide phosphate|TPN|Triphosphopyridinenucleotide| + Urocortisol | several | - | - | -
R1300 | NADPH + H+ + 11beta,21-Dihydroxy-3,20-oxo-5beta-pregnan-18-al <=> NADP+|NADP|Nicotinamideadenine dinucleotide phosphate|beta-Nicotinamideadenine dinucleotide phosphate|TPN|Triphosphopyridinenucleotide| + 3alpha,11beta,21-Trihydroxy-20-oxo-5beta-pregnan-18-al | several | - | - | -
R1302 | NADPH + H+ + 11beta,21-Dihydroxy-5beta-pregnane-3,20-dione <=> NADP+|NADP|Nicotinamideadenine dinucleotide phosphate|beta-Nicotinamideadenine dinucleotide phosphate|TPN|Triphosphopyridinenucleotide| + Tetrahydrocorticosterone | several | - | - | -
R1303 | NADPH + H+ + 3alpha,21-Dihydroxy-5beta-pregnane-11,20-dione <=> NADP+|NADP|Nicotinamideadenine dinucleotide phosphate|beta-Nicotinamideadenine dinucleotide phosphate|TPN|Triphosphopyridinenucleotide| + Tetrahydrocorticosterone | several | - | - | -
R1304 | NADPH + H+ + 21-Hydroxy-5beta-pregnane-3,11,20-trione <=> NADP+|NADP|Nicotinamideadenine dinucleotide phosphate|beta-Nicotinamideadenine dinucleotide phosphate|TPN|Triphosphopyridinenucleotide| + 3alpha,21-Dihydroxy-5beta-pregnane-11,20-dione | several | - | - | -
R1305 | NADP+|NADP|Nicotinamideadenine dinucleotide phosphate|beta-Nicotinamideadenine dinucleotide phosphate|TPN|Triphosphopyridinenucleotide| + Pregnanolone <=> NADPH + H+ + 5beta-Pregnane-3,20-dione | several | - | - | -
R137564 | NADPH + H+ + Progesterone <=> NADP+|NADP|Nicotinamideadenine dinucleotide phosphate|beta-Nicotinamideadenine dinucleotide phosphate|TPN|Triphosphopyridinenucleotide| + 5beta-Pregnane-3,20-dione | several | - | - | -
R1310 | NADPH + H+ + Pregnanolone <=> NADP+|NADP|Nicotinamideadenine dinucleotide phosphate|beta-Nicotinamideadenine dinucleotide phosphate|TPN|Triphosphopyridinenucleotide| + Pregnanediol | several | - | - | -
R6539 | NADPH + H+ + 11-Deoxycorticosterone <=> NADP+|NADP|Nicotinamideadenine dinucleotide phosphate|beta-Nicotinamideadenine dinucleotide phosphate|TPN|Triphosphopyridinenucleotide| + 5alpha-Dihydrodeoxycorticosterone | several | - | - | -
R6637 | NADPH + H+ + Androstenedione <=> NADP+|NADP|Nicotinamideadenine dinucleotide phosphate|beta-Nicotinamideadenine dinucleotide phosphate|TPN|Triphosphopyridinenucleotide| + 5alpha-Androstane-3,17-dione | several | - | - | -
R6646 | NADPH + H+ + Aldosterone <=> NADP+|NADP|Nicotinamideadenine dinucleotide phosphate|beta-Nicotinamideadenine dinucleotide phosphate|TPN|Triphosphopyridinenucleotide| + 11beta,21-Dihydroxy-3,20-oxo-5beta-pregnan-18-al | several | - | - | -
R6707 | NADPH + H+ + Progesterone <=> NADP+|NADP|Nicotinamideadenine dinucleotide phosphate|beta-Nicotinamideadenine dinucleotide phosphate|TPN|Triphosphopyridinenucleotide| + 5alpha-Pregnane-3,20-dione | several | - | - | -
R137510 | NADPH + H+ + 5alpha-Pregnane-3,20-dione <=> NADP+|NADP|Nicotinamideadenine dinucleotide phosphate|beta-Nicotinamideadenine dinucleotide phosphate|TPN|Triphosphopyridinenucleotide| + Allopregnanolone | several | - | - | -
R6718 | NADPH + H+ + Cortisol <=> NADP+|NADP|Nicotinamideadenine dinucleotide phosphate|beta-Nicotinamideadenine dinucleotide phosphate|TPN|Triphosphopyridinenucleotide| + 11beta,17alpha,21-Trihydroxy-5beta-pregnane-3,20-dione | several | - | - | -
R12702 | NADPH + Oxygen + H+ + 17alpha-Hydroxypregnenolone <=> H2O + NADP+|NADP|Nicotinamideadenine dinucleotide phosphate|beta-Nicotinamideadenine dinucleotide phosphate|TPN|Triphosphopyridinenucleotide| + 17alpha,21-Dihydroxypregnenolone | several | - | - | -
R1453 | NADH|DPNH|Reducednicotinamide adenine dinucleotide| + H+ + 11-Deoxycortisol <=> NAD+|NAD|Nicotinamideadenine dinucleotide|DPN|Diphosphopyridinenucleotide|Nadide| + 17alpha,21-Dihydroxypregnenolone | several | - | - | -
R1450 | NADH|DPNH|Reducednicotinamide adenine dinucleotide| + H+ + 17alpha-Hydroxyprogesterone <=> NAD+|NAD|Nicotinamideadenine dinucleotide|DPN|Diphosphopyridinenucleotide|Nadide| + 17alpha-Hydroxypregnenolone | several | - | - | -
R1451 | NADH|DPNH|Reducednicotinamide adenine dinucleotide| + H+ + 16alpha-Hydroxyandrost-4-ene-3,17-dione <=> NAD+|NAD|Nicotinamideadenine dinucleotide|DPN|Diphosphopyridinenucleotide|Nadide| + 16alpha-Hydroxydehydroepiandrosterone | several | - | - | -
R1452 | NADH|DPNH|Reducednicotinamide adenine dinucleotide| + H+ + 11-Deoxycorticosterone <=> NAD+|NAD|Nicotinamideadenine dinucleotide|DPN|Diphosphopyridinenucleotide|Nadide| + 21-Hydroxypregnenolone | several | - | - | -
R1454 | NADH|DPNH|Reducednicotinamide adenine dinucleotide| + H+ + Cortisol <=> NAD+|NAD|Nicotinamideadenine dinucleotide|DPN|Diphosphopyridinenucleotide|Nadide| + 11beta,17alpha,21-Trihydroxypregnenolone | several | - | - | -
R16324 | NADH|DPNH|Reducednicotinamide adenine dinucleotide| + Oxygen + H+ + Estrone <=> H2O + NAD+|NAD|Nicotinamideadenine dinucleotide|DPN|Diphosphopyridinenucleotide|Nadide| + 2-Hydroxyestrone | several | - | - | -
R16660 | NADH|DPNH|Reducednicotinamide adenine dinucleotide| + Oxygen + H+ + Estradiol-17beta <=> H2O + NAD+|NAD|Nicotinamideadenine dinucleotide|DPN|Diphosphopyridinenucleotide|Nadide| + 2-Hydroxyestradiol | several | - | - | -
R137439 | NAD+|NAD|Nicotinamideadenine dinucleotide|DPN|Diphosphopyridinenucleotide|Nadide| + Etiocholanolone <=> NADH|DPNH|Reducednicotinamide adenine dinucleotide| + H+ + 5beta-Androstane-3,17-dione | several | - | - | -
R137490 | NADP+|NADP|Nicotinamideadenine dinucleotide phosphate|beta-Nicotinamideadenine dinucleotide phosphate|TPN|Triphosphopyridinenucleotide| + Etiocholanolone <=> NADPH + H+ + 5beta-Androstane-3,17-dione | several | - | - | -
R137560 | NADP+|NADP|Nicotinamideadenine dinucleotide phosphate|beta-Nicotinamideadenine dinucleotide phosphate|TPN|Triphosphopyridinenucleotide| + 5beta-Androstane-3,17-dione <=> NADPH + H+ + Androstenedione | several | - | - | -
R131870 | Acetaldehyde + Androstenedione <=> 17alpha-Hydroxyprogesterone | several | - | - | -
R20450 | Oxygen + 2 H+ + 17alpha-Hydroxyprogesterone <=> H2O + 21-Deoxycortisol | several | - | - | -
R137442 | NAD+|NAD|Nicotinamideadenine dinucleotide|DPN|Diphosphopyridinenucleotide|Nadide| + Estradiol-17alpha <=> NADH|DPNH|Reducednicotinamide adenine dinucleotide| + H+ + Estrone | several | - | - | -
R14045 | NADPH + Oxygen + H+ + Estrone <=> H2O + NADP+|NADP|Nicotinamideadenine dinucleotide phosphate|beta-Nicotinamideadenine dinucleotide phosphate|TPN|Triphosphopyridinenucleotide| + 16alpha-Hydroxyestrone | several | - | - | -
R12764 | NADPH + Oxygen + H+ + 20alpha-Hydroxycholesterol <=> H2O + NADP+|NADP|Nicotinamideadenine dinucleotide phosphate|beta-Nicotinamideadenine dinucleotide phosphate|TPN|Triphosphopyridinenucleotide| + 17alpha,20alpha-Dihydroxycholesterol | several | - | - | -
R14032 | NADPH + Oxygen + H+ + Dehydroepiandrosterone <=> H2O + NADP+|NADP|Nicotinamideadenine dinucleotide phosphate|beta-Nicotinamideadenine dinucleotide phosphate|TPN|Triphosphopyridinenucleotide| + 7alpha-Hydroxydehydroepiandrosterone | several | - | - | -
R14033 | NADPH + Oxygen + H+ + Dehydroepiandrosterone <=> H2O + NADP+|NADP|Nicotinamideadenine dinucleotide phosphate|beta-Nicotinamideadenine dinucleotide phosphate|TPN|Triphosphopyridinenucleotide| + 16alpha-Hydroxydehydroepiandrosterone | several | - | - | -
R14046 | NADPH + Oxygen + H+ + Estrone <=> H2O + NADP+|NADP|Nicotinamideadenine dinucleotide phosphate|beta-Nicotinamideadenine dinucleotide phosphate|TPN|Triphosphopyridinenucleotide| + 2-Hydroxyestrone | several | - | - | -
R24493 | S-Adenosyl-L-homocysteine|S-Adenosylhomocysteine| + 2-Methoxyestrone <=> S-Adenosyl-L-methionine|S-Adenosylmethionine|AdoMet|SAM| + 2-Hydroxyestrone | several | - | - | -
R24494 | S-Adenosyl-L-homocysteine|S-Adenosylhomocysteine| + 2-Methoxy-17beta-estradiol <=> S-Adenosyl-L-methionine|S-Adenosylmethionine|AdoMet|SAM| + 2-Hydroxyestradiol | several | - | - | -
R14447 | NADPH + Oxygen + H+ + Estradiol-17beta <=> H2O + NADP+|NADP|Nicotinamideadenine dinucleotide phosphate|beta-Nicotinamideadenine dinucleotide phosphate|TPN|Triphosphopyridinenucleotide| + 2-Hydroxyestradiol | several | - | - | -
R137482 | NADP+|NADP|Nicotinamideadenine dinucleotide phosphate|beta-Nicotinamideadenine dinucleotide phosphate|TPN|Triphosphopyridinenucleotide| + Estradiol-17alpha <=> NADPH + H+ + Estrone | several | - | - | -
R42962 | UDP-glucuronate + Estrone <=> UDP + Estrone glucuronide | several | - | - | -
R113926 | 3'-Phosphoadenylyl sulfate|3'-Phosphoadenosine5'-phosphosulfate|3'-Phospho-5'-adenylylsulfate|PAPS| + Estrone <=> Adenosine 3',5'-bisphosphate + Estrone 3-sulfate | several | - | - | -
R128157 | H2O + Estrone 3-sulfate <=> Sulfate + Estrone | several | - | - | -
R128126 | H2O + Cholesterol sulfate <=> Sulfate + Cholesterol | several | - | - | -
R20350 | Oxygen + 2 H+ + Cholesterol <=> H2O + 20alpha-Hydroxycholesterol | several | - | - | -
R19813 | Oxygen + 2 H+ + 20alpha-Hydroxycholesterol <=> H2O + 20alpha,22beta-Dihydroxycholesterol | several | - | - | -
R19814 | Oxygen + 2 H+ + 22(R)-Hydroxycholesterol <=> H2O + 20alpha,22beta-Dihydroxycholesterol | several | - | - | -
R20351 | Oxygen + 2 H+ + Cholesterol <=> H2O + 22(R)-Hydroxycholesterol | several | - | - | -
R113913 | 3'-Phosphoadenylyl sulfate|3'-Phosphoadenosine5'-phosphosulfate|3'-Phospho-5'-adenylylsulfate|PAPS| + Cholesterol <=> Adenosine 3',5'-bisphosphate + Cholesterol sulfate | several | - | - | -
R113933 | 3'-Phosphoadenylyl sulfate|3'-Phosphoadenosine5'-phosphosulfate|3'-Phospho-5'-adenylylsulfate|PAPS| + Dehydroepiandrosterone <=> Adenosine 3',5'-bisphosphate + Dehydroepiandrosterone sulfate | several | - | - | -
R128167 | H2O + Dehydroepiandrosterone sulfate <=> Sulfate + Dehydroepiandrosterone | several | - | - | -
R131896 | Acetaldehyde + Dehydroepiandrosterone <=> 17alpha-Hydroxypregnenolone | several | - | - | -
R128127 | H2O + 3beta-Hydroxypregn-5-en-20-one sulfate <=> Sulfate + Pregnenolone | several | - | - | -
R113942 | 3'-Phosphoadenylyl sulfate|3'-Phosphoadenosine5'-phosphosulfate|3'-Phospho-5'-adenylylsulfate|PAPS| + Pregnenolone <=> Adenosine 3',5'-bisphosphate + 3beta-Hydroxypregn-5-en-20-one sulfate | several | - | - | -
R113934 | 3'-Phosphoadenylyl sulfate|3'-Phosphoadenosine5'-phosphosulfate|3'-Phospho-5'-adenylylsulfate|PAPS| + Estradiol-17beta <=> Adenosine 3',5'-bisphosphate + Estradiol-17beta 3-sulfate | several | - | - | -
R113954 | 3'-Phosphoadenylyl sulfate|3'-Phosphoadenosine5'-phosphosulfate|3'-Phospho-5'-adenylylsulfate|PAPS| + 2-Methoxyestrone <=> Adenosine 3',5'-bisphosphate + 2-Methoxyestrone 3-sulfate | several | - | - | -
R113955 | 3'-Phosphoadenylyl sulfate|3'-Phosphoadenosine5'-phosphosulfate|3'-Phospho-5'-adenylylsulfate|PAPS| + 2-Methoxy-17beta-estradiol <=> Adenosine 3',5'-bisphosphate + 2-Methoxyestradiol-17beta 3-sulfate | several | - | - | -
R137562 | NADP+|NADP|Nicotinamideadenine dinucleotide phosphate|beta-Nicotinamideadenine dinucleotide phosphate|TPN|Triphosphopyridinenucleotide| + 5beta-Dihydrotestosterone <=> NADPH + H+ + Testosterone | several | - | - | -
R42965 | UDP-glucuronate + Testosterone <=> UDP + Testosterone glucuronide | several | - | - | -
R137565 | NADP+|NADP|Nicotinamideadenine dinucleotide phosphate|beta-Nicotinamideadenine dinucleotide phosphate|TPN|Triphosphopyridinenucleotide| + 17alpha,21-Dihydroxy-5beta-pregnane-3,11,20-trione <=> NADPH + H+ + Cortisone | several | - | - | -
R20603 | Oxygen + 2 H+ + 17alpha,21-Dihydroxypregnenolone <=> H2O + 11beta,17alpha,21-Trihydroxypregnenolone | several | - | - | -
R20604 | Oxygen + 2 H+ + 11-Deoxycortisol <=> H2O + Cortisol | several | - | - | -
R42968 | UDP-glucuronate + Estradiol-17beta <=> UDP + Estradiol-17alpha 3-D-glucuronoside | several | - | - | -
R20381 | Oxygen + 2 H+ + Progesterone <=> H2O + 11alpha-Hydroxyprogesterone | several | - | - | -
R42983 | UDP-glucuronate + 2-Methoxyestrone <=> UDP + 2-Methoxyestrone 3-glucuronide | several | - | - | -
R42984 | UDP-glucuronate + 2-Methoxy-17beta-estradiol <=> UDP + 2-Methoxy-estradiol-17beta 3-glucuronide | several | - | - | -
R137645 | UDP-glucuronate + Etiocholanolone <=> UDP + Etiocholan-3alpha-ol-17-one 3-glucuronide | several | - | - | -